Cofactor and Prosthetic Group Biosynthesis in an organism or community that the file does not name
Subsystem of MegaModel for ASV00053 from 10 GCFs (ModelSEED/ProjectNotebooks), a genome-scale metabolic model of an organism or community that the file does not name. It holds 57 reactions and 46 genes.
The model file names no subsystems; reactions are grouped by the subsystem or pathway that their identifiers have in BiGG, VMH, KEGG or MetaCyc, so a group may be only a fragment of its pathway.

1. 4-Hydroxy-L-threonine synthase (4HTHRS), EC 4.2.3.1
   O-Phospho-4-hydroxy-L-threonine + H2O → 4-Hydroxy-L-threonine + phosphate  (cytosol)
   Genes: SPAF_RS00605 or WP_014712664.1

2. acyl-carrier protein synthase (ACPS1), EC 2.7.8.7
   apoprotein + CoA → adenosine 3,5-bismonophosphate(4-) + acyl carrier protein + H+  (cytosol)
   Genes: SPAF_RS08295 or SPAF_RS06435 or WP_041826354.1

3. 4-amino-4-deoxychorismate synthase (ADCS), EC 2.6.1.85
   chorismate + L-glutamine → 4-amino-4-deoxychorismate + L-glutamate  (cytosol)
   Genes: 1114965.3.105_21.peg or 1114965.3.1685_22.peg

4. 4-aminobenzoate synthase (ADCL), EC 4.1.3.38
   4-amino-4-deoxychorismate → 4-Aminobenzoate + H+ + Pyruvate  (cytosol)
   Genes: 1114965.3.1685_22.peg

5. dihydrofolate synthase (DHFS), EC 6.3.2.12
   Dihydropteroate + ATP + L-glutamate → ADP + 7,8-Dihydrofolate + H+ + phosphate  (cytosol)
   Genes: 1114965.3.1935_11_19.peg or 1114965.3.286_11_19.peg

6. Dihydrofolate Reductase (DHFR), EC 1.5.1.3
   7,8-Dihydrofolate + H+ + NADPH ⇌ NADP+ + 5,6,7,8-Tetrahydrofolate  (cytosol)
   Genes: 1114965.3.1103_12.peg

7. Gamma-Glutamylcysteine Synthetase (GLUCYS), EC 6.3.2.2
   ATP + L-cysteine + L-glutamate → gamma-L-Glutamyl-L-cysteine + ADP + H+ + phosphate  (cytosol)

8. Glutathione Synthetase (GTHS), EC 6.3.2.3
   ATP + gamma-L-Glutamyl-L-cysteine + Glycine → ADP + Reduced glutathione + H+ + phosphate  (cytosol)

9. Glutamyl-tRNA synthetase (GLUTRS), EC 6.1.1.17
   ATP + L-glutamate + tRNA (Glu) → AMP + L-Glutamyl-tRNA(Glu) + Diphosphate  (cytosol)
   Genes: SPAF_RS09515 or WP_014712687.1

10. glutamyl-tRNA reductase (GLUTRR), EC 1.2.1.70
   L-Glutamyl-tRNA(Glu) + H+ + NADPH → tRNA (Glu) + L-Glutamate 1-semialdehyde + NADP+  (cytosol)

11. glutamate-1-semialdehyde aminotransferase (G1SAT), EC 5.4.3.8
   L-Glutamate 1-semialdehyde ⇌ 5-Amino-4-oxopentanoate  (cytosol)

12. Porphobilinogen Synthase (PPBNGS), EC 4.2.1.24
   2 5-Amino-4-oxopentanoate → 2 H2O + H+ + Porphobilinogen  (cytosol)

13. Hydroxymethylbilane Synthase (HMBS), EC 2.5.1.61, 4.3.1.8
   4 Porphobilinogen + H2O → Hydroxymethylbilane + 4 Ammonium  (cytosol)

14. Uroporphyrinogen-Iii Synthase (UPP3S), EC 4.2.1.75
   Hydroxymethylbilane → Uroporphyrinogen III + H2O  (cytosol)

15. adenosylcobyric acid synthase (glutamine-hydrolysing) (ADCYRS), EC 6.3.5.10
   Adenosyl cobyrinate diamide + 4 ATP + 4 L-glutamine + 4 H2O → adenosyl-cobyric acid + 4 ADP + 4 L-glutamate + 4 H+ + 4 phosphate  (cytosol)
   Genes: 1114965.3.733.peg

16. Cobinamide adenyltransferase (CBIAT), EC 2.5.1.17
   Cobinamide + ATP + H+ ⇌ Adenosyl cobinamide + triphosphate(5-)  (cytosol)

17. Adenosyl cobinamide kinase (ADOCBIK), EC 2.7.1.156
   Adenosyl cobinamide + ATP → Adenosyl cobinamide phosphate + ADP + H+  (cytosol)
   Genes: g.3629.peg.1119

18. Adenosyl cobinamide phosphate guanyltransferase (ACBIPGT), EC 2.7.1.156
   Adenosyl cobinamide phosphate + GTP + H+ → Adenosine-GDP-cobinamide + Diphosphate  (cytosol)

19. Adenosylcobalamin 5-phosphate synthase (ADOCBLS), EC 3.1.3.73
   N1-(alpha-D-ribosyl)-5,6-dimethylbenzimidazole + Adenosine-GDP-cobinamide → Adenosylcobalamin + GMP + H+  (cytosol)

20. Chorismate pyruvate lyase (CHRPL), EC 4.1.3.40
   chorismate → 4-hydroxybenzoate + Pyruvate  (cytosol)

21. Hydroxybenzoate octaprenyltransferase (HBZOPT), EC 2.5.1.39
   4-hydroxybenzoate + all-trans-Octaprenyl diphosphate → 3-Octaprenyl-4-hydroxybenzoate + Diphosphate  (cytosol)

22. Octaprenyl-hydroxybenzoate decarboxylase (OPHBDC), EC 4.1.1.-
   3-Octaprenyl-4-hydroxybenzoate + H+ → 2-Octaprenylphenol + CO2  (cytosol)

23. 2-Octaprenylphenol hydroxylase (anaerobic) (OPHHX3)
   2-Octaprenylphenol + 2 ATP + 3 H2O + NAD+ → 2-Octaprenyl-6-hydroxyphenol + 2 ADP + 3 H+ + NADH + 2 phosphate  (cytosol)

24. 2-octaprenyl-6-hydroxyphenol methylase (OHPHM), EC 2.1.1.222, 2.1.1.64
   2-Octaprenyl-6-hydroxyphenol + S-Adenosyl-L-methionine → 2-Octaprenyl-6-methoxyphenol + S-Adenosyl-L-homocysteine + H+  (cytosol)

25. 2-octaprenyl-6-methoxyphenol hydroxylase (anaerobic) (OMPHHX3), EC 1.14.13.-
   2-Octaprenyl-6-methoxyphenol + 2 ATP + 3 H2O + NAD+ → 2-Octaprenyl-6-methoxy-1,4-benzoquinol + 2 ADP + 3 H+ + NADH + 2 phosphate  (cytosol)

26. 2-Octaprenyl-6-methoxy-benzoquinol methylase (OMBZLM), EC 2.1.1.201
   2-Octaprenyl-6-methoxy-1,4-benzoquinol + S-Adenosyl-L-methionine → 2-Octaprenyl-3-methyl-6-methoxy- 1,4-benzoquinol + S-Adenosyl-L-homocysteine + H+  (cytosol)

27. 2-Octaprenyl-3-methyl-6-methoxy-1,4-benzoquinol hydroxylase (anaerobic) (OMMBLHX3), EC 1.14.13.-
   2-Octaprenyl-3-methyl-6-methoxy- 1,4-benzoquinol + 2 ATP + 3 H2O + NAD+ → 2-Octaprenyl-3-methyl-5-hydroxy-6-methoxy-1,4-benzoquinol + 2 ADP + 3 H+ + NADH + 2 phosphate  (cytosol)

28. 3-Dimethylubiquinonol 3-methyltransferase (DMQMT), EC 2.1.1.64
   2-Octaprenyl-3-methyl-5-hydroxy-6-methoxy-1,4-benzoquinol + S-Adenosyl-L-methionine → Ubiquinol-8 + S-Adenosyl-L-homocysteine + H+  (cytosol)

29. Coproporphyrinogen Oxidase (O2 Required) (CPPPGO), EC 1.3.3.3
   Coproporphyrinogen III + O2 + 2 H+ → Protoporphyrinogen IX + 2 CO2 + 2 H2O  (cytosol)
   Genes: SPAF_RS06305

30. 1,4-dihydroxy-2-naphthoate octaprenyltransferase (DHNAOT4), EC 2.5.1.74
   1,4-Dihydroxy-2-naphthoate + all-trans-Octaprenyl diphosphate + H+ → 2-Demethylmenaquinol 8 + CO2 + Diphosphate  (cytosol)

31. Dephospho Coenzyme A Kinase (DPCOAK), EC 2.7.1.24
   Dephospho-CoA + ATP → ADP + CoA + H+  (cytosol)
   Genes: 1114965.3.1447_12.peg

32. flavin reductase (NAD) (FLVRx), EC 1.5.1.36, 1.5.1.41
   Riboflavin + H+ + NADH → Reduced riboflavin + NAD+  (cytosol)
   Genes: SPAF_RS03215

33. GTP Cyclohydrolase I (GTPCI), EC 3.5.4.16
   GTP + H2O → 7,8-dihydroneopterin 3-triphosphate(4-) + Formate + H+  (cytosol)
   Genes: 1114965.3.287_1.peg

34. GTP diphosphokinase (GTPDPK), EC 2.7.6.5
   ATP + GTP → Guanosine 3-diphosphate 5-triphosphate + AMP + H+  (cytosol)
   Genes: SPAF_RS01875 or WP_003003504.1 or SPAF_RS05085 or WP_014712820.1

35. isochorismatase (ICHORT), EC 3.3.2.1
   Isochorismate + H2O → 2,3-Dihydro-2,3-dihydroxybenzoate + Pyruvate  (cytosol)
   Genes: WP_014713789.1 or SPAF_RS02985 or WP_013903188.1

36. Isopentenyl-Diphosphate D-Isomerase (IPDDI), EC 5.3.3.2
   Isopentenyl diphosphate ⇌ Dimethylallyl diphosphate  (cytosol)
   Genes: SPAF_RS08965

37. Dimethylallyltranstransferase (DMATT), EC 2.5.1.1
   Dimethylallyl diphosphate + Isopentenyl diphosphate → Geranyl diphosphate + Diphosphate  (cytosol)
   Genes: unknown gene and SPAF_RS03270 and unknown genes

38. Geranyltranstransferase (GRTT), EC 2.5.1.10
   Geranyl diphosphate + Isopentenyl diphosphate → Farnesyl diphosphate + Diphosphate  (cytosol)
   Genes: (unknown gene and SPAF_RS03270 and unknown genes or SPAF_RS03270

39. Undecaprenyl diphosphate synthase (UDCPDPS), EC 2.5.1.31
   Farnesyl diphosphate + 8 Isopentenyl diphosphate → 8 Diphosphate + Undecaprenyl diphosphate  (cytosol)
   Genes: SPAF_RS02115

40. NAD Kinase (NADK), EC 2.7.1.23
   ATP + NAD+ → ADP + H+ + NADP+  (cytosol)
   Genes: SPAF_RS05090

41. NAD synthase (nh3) (NADS1), EC 6.3.1.5, 6.3.5.1
   Deamino-NAD+ + ATP + Ammonium → AMP + H+ + NAD+ + Diphosphate  (cytosol)
   Genes: 1114965.3.204.peg

42. nicotinamide-nucleotide adenylyltransferase (NMNAT), EC 2.7.7.1, 2.7.7.18
   NMN + ATP + H+ → NAD+ + Diphosphate  (cytosol)
   Genes: SPAF_RS09710 or SPAF_RS02975

43. nicotinamidase (NNAM), EC 3.5.1.19
   Nicotinamide + H2O → Nicotinate + Ammonium  (cytosol)
   Genes: SPAF_RS08255

44. Nicotinate-nucleotide dimethylbenzimidazole phosphoribosyltransferase (NNDMBRT), EC 2.4.2.21
   5,6-Dimethylbenzimidazole + Nicotinate D-ribonucleotide → N1-(5-Phospho-alpha-D-ribosyl)-5,6-dimethylbenzimidazole + H+ + Nicotinate  (cytosol)

45. alpha-ribazole 5-phosphate phosphatase (RZ5PP), EC 3.1.3.-
   N1-(5-Phospho-alpha-D-ribosyl)-5,6-dimethylbenzimidazole + H2O → phosphate + N1-(alpha-D-ribosyl)-5,6-dimethylbenzimidazole  (cytosol)

46. Pantothenate Kinase (PNTK), EC 2.7.1.33
   (R)-Pantothenate + ATP → D-4-Phosphopantothenate + ADP + H+  (cytosol)
   Genes: 1114965.3.1178_7.peg

47. Phosphopantothenoylcysteine Decarboxylase (PPCDC), EC 4.1.1.36
   N-((R)-4-Phosphopantothenoyl)-L-cysteine + H+ → Pantetheine 4-phosphate + CO2  (cytosol)
   Genes: 1114965.3.963.peg

48. Pyridoxamine Kinase (PYDAMK), EC 2.7.1.35
   Pyridoxamine + ATP → Pyridoxamine 5-phosphate + ADP + H+  (cytosol)
   Genes: WP_014713501.1 or SPAF_RS06505

49. Pyridoxal Kinase (PYDXK), EC 2.7.1.35
   Pyridoxal + ATP → Pyridoxal 5-phosphate + ADP + H+  (cytosol)
   Genes: 1114965.3.456_12.peg

50. Pyridoxine Kinase (PYDXNK), EC 2.7.1.35
   Pyridoxine + ATP → Pyridoxine 5-phosphate + ADP + H+  (cytosol)
   Genes: SPAF_RS06505 or WP_014713501.1

51. Riboflavin Kinase (RBFK), EC 2.7.1.26
   ATP + Riboflavin → ADP + FMN + H+  (cytosol)
   Genes: 1114965.3.767_17_19.peg

52. FMN Adenylyltransferase (FMNAT), EC 2.7.7.2
   FMN + ATP + H+ → FAD + Diphosphate  (cytosol)
   Genes: 1114965.3.767_17_19.peg

53. sirohydrochlorin dehydrogenase (NAD) (SHCHD2), EC 1.3.1.76, 2.1.1.107
   dihydrosirohydrochlorin + NAD+ → sirohydrochlorin + H+ + NADH  (cytosol)

54. thiazole phosphate synthesis (THZPSN)
   1-deoxy-D-xylulose 5-phosphate + ATP + L-cysteine + L-tyrosine → 4-Hydroxy-benzyl alcohol + 4-Methyl-5-(2-phosphoethyl)-thiazole + L-alanine + AMP + CO2 + H2O + H+ + Diphosphate  (cytosol)
   Genes: unknown genes and (WP_014713272.1 or WP_014712954.1 or SPAF_RS05070 or WP_003015156.1) and unknown genes

55. thiamine-phosphate kinase (TMPK), EC 2.7.4.16
   Thiamin monophosphate + ATP → ADP + Thiamine diphosphate  (cytosol)
   Genes: WP_041826457.1 or SPAF_RS08970

56. Erythrose 4-phosphate dehydrogenase (E4PD), EC 1.2.1.72
   D-Erythrose 4-phosphate + H2O + NAD+ ⇌ 4-Phospho-D-erythronate + 2 H+ + NADH  (cytosol)
   Genes: 888833.3.1807.peg

57. 2-C-methyl-D-erythritol 4-phosphate cytidylyltransferase (MEPCT), EC 2.7.7.60
   2-C-methyl-D-erythritol 4-phosphate + CTP + H+ → 4-(cytidine 5-diphospho)-2-C-methyl-D-erythritol + Diphosphate  (cytosol)

Genes: SPAF_RS00605, WP_014712664.1, SPAF_RS08295, SPAF_RS06435, WP_041826354.1, 1114965.3.1685_22.peg, 1114965.3.105_21.peg, 1114965.3.733.peg, SPAF_RS06305, 1114965.3.1103_12.peg, 1114965.3.1935_11_19.peg, 1114965.3.286_11_19.peg, SPAF_RS03270, 1114965.3.1447_12.peg, SPAF_RS03215, 1114965.3.767_17_19.peg, SPAF_RS09515, WP_014712687.1, 1114965.3.287_1.peg, SPAF_RS01875, WP_003003504.1, SPAF_RS05085, WP_014712820.1, WP_014713789.1, SPAF_RS02985, WP_013903188.1, SPAF_RS08965, SPAF_RS05090, 1114965.3.204.peg, SPAF_RS09710, SPAF_RS02975, SPAF_RS08255, 1114965.3.1178_7.peg, 1114965.3.963.peg, WP_014713501.1, SPAF_RS06505, 1114965.3.456_12.peg, WP_014713272.1, WP_014712954.1, SPAF_RS05070, WP_003015156.1, WP_041826457.1, SPAF_RS08970, SPAF_RS02115, g.3629.peg.1119, 888833.3.1807.peg